Cardiolipin Biosynthesis CL(13:0/15:0/15:0/25:0) (SMP0225880)

Organism: Homo sapiens
Category: Metabolite Pathway / Metabolic

Summary:
Cardiolipin (CL) is an important component of the inner mitochondrial membrane where it constitutes about 20% of the total lipid composition. It is essential for the optimal function of numerous enzymes that are involved in mitochondrial energy metabolism (Wikipedia). Cardiolipin biosynthesis occurs mainly in the mitochondria, but there also exists an alternative synthesis route for CDP-diacylglycerol that takes place in the endoplasmic reticulum. This second route may supplement this pathway. All membrane-localized enzymes are coloured dark green in the image. First, dihydroxyacetone phosphate (or glycerone phosphate) from glycolysis is used by the cytosolic enzyme glycerol-3-phosphate dehydrogenase [NAD(+)] to synthesize sn-glycerol 3-phosphate. Second, the mitochondrial outer membrane enzyme glycerol-3-phosphate acyltransferase esterifies an acyl-group to the sn-1 position of sn-glycerol 3-phosphate to form 1-acyl-sn-glycerol 3-phosphate (lysophosphatidic acid or LPA). Third, the enzyme 1-acyl-sn-glycerol-3-phosphate acyltransferase converts LPA into phosphatidic acid (PA or 1,2-diacyl-sn-glycerol 3-phosphate) by esterifying an acyl-group to the sn-2 position of the glycerol backbone. PA is then transferred to the inner mitochondrial membrane to continue cardiolipin synthesis. Fourth, magnesium-dependent phosphatidate cytidylyltransferase catalyzes the conversion of PA into CDP-diacylglycerol. Fifth, CDP-diacylglycerol--glycerol-3-phosphate 3-phosphatidyltransferase synthesizes phosphatidylglycerophosphate (PGP). Sixth, phosphatidylglycerophosphatase and protein-tyrosine phosphatase dephosphorylates PGP to form phosphatidylglycerol (PG). Last, cardiolipin synthase catalyzes the synthesis of cardiolipin by transferring a phosphatidyl group from a second CDP-diacylglycerol to PG. It requires a divalent metal cation cofactor.

Reactions among these elements:
1. Dihydroxyacetone phosphate + NADH => Glycerol 3-phosphate + NAD; enzyme: Glycerol-3-phosphate dehydrogenase [NAD(+)], cytoplasmic (GPD1)

Proteins:
Glycerol-3-phosphate dehydrogenase [NAD(+)], cytoplasmic (GPD1, P21695); 1-Acyl-sn-glycerol-3-phosphate acyltransferase epsilon (AGPAT5, Q9NUQ2); Phosphatidate cytidylyltransferase 2 (CDS2, O95674); CDP-diacylglycerol--glycerol-3-phosphate 3-phosphatidyltransferase, mitochondrial (PGS1, Q32NB8); Phosphatidylglycerophosphatase and protein-tyrosine phosphatase 1 (PTPMT1, Q8WUK0); Cardiolipin synthase (CRLS1, Q9UJA2); Glycerol-3-phosphate acyltransferase

Genes in the diagram:
GPAM

Metabolites:
CDP-DG(15:0/25:0); Coenzyme A; Cytidine monophosphate; Cytidine triphosphate; Dihydroxyacetone phosphate; Glycerol 3-phosphate; Hydrogen Ion; NAD; NADH; Pentadecanoyl-CoA; PG(16:0/16:0); Phosphate; Pyrophosphate; Tridecanoyl-CoA; Water

References:
PMID 16678169, PMID 21173190, PMID 22409430, PMID 16460752, PMID 24549054, PMID 7772607, PMID 14702039, PMID 17974005